KBase model GCF_000195735.1: Valine, leucine and isoleucine degradation
Organism: Rickettsia prowazekii str. Madrid E
9 reactions and 3 genes.
The model file names no subsystems; reactions are grouped by the subsystem or pathway that their identifiers have in BiGG, VMH, KEGG or MetaCyc, so a group may be only a fragment of its pathway.

1. (2S,3S)-3-hydroxy-2-methylbutanoyl-CoA:NAD+ oxidoreductase (rxn02933_c0), EC 1.1.1.178, 1.1.1.35
   NAD + 2-methyl-3-hydroxy-butyryl-CoA ⇌ NADH + H+ + 2-Methylacetoacetyl-CoA  (cytosol)
   Genes: RP560
   KEGG R04203

2. acetyl-CoA:propanoyl-CoA 2-C-acetyltransferase (rxn00676_c0), EC 2.3.1.16, 2.3.1.9
   Acetyl-CoA + Propionyl-CoA ⇌ CoA + 2-Methylacetoacetyl-CoA  (cytosol)
   Genes: RP737
   KEGG R00927

3. L-Isoleucine:2-oxoglutarate aminotransferase (rxn01575_c0), EC 2.6.1.42
   2-Oxoglutarate + L-Isoleucine ⇌ L-Glutamate + 3MOP  (cytosol)
   Genes: RP428
   KEGG R02199

4. L-Valine:2-oxoglutarate aminotransferase (rxn00903_c0), EC 2.6.1.42, 2.6.1.6
   2-Oxoglutarate + L-Valine ⇌ L-Glutamate + 3-Methyl-2-oxobutanoate  (cytosol)
   Genes: RP428
   KEGG R01214

5. L-Leucine:2-oxoglutarate aminotransferase (rxn00806_c0), EC 2.6.1.42, 2.6.1.6, 2.6.1.67
   2-Oxoglutarate + L-Leucine ⇌ L-Glutamate + 4MOP  (cytosol)
   Genes: RP428
   KEGG R01090

6. (S)-3-Hydroxyisobutyryl-CoA hydro-lyase (rxn02949_c0), EC 4.2.1.17
   H2O + Methacrylyl-CoA ⇌ (S)-3-Hydroxyisobutyryl-CoA  (cytosol)
   Genes: RP560
   KEGG R04224

7. (2S,3S)-3-Hydroxy-2-methylbutanoyl-CoA hydro-liase (rxn02934_c0), EC 4.2.1.17
   2-methyl-3-hydroxy-butyryl-CoA ⇌ H2O + Tiglyl-CoA  (cytosol)
   Genes: RP560
   KEGG R04204

8. (S)-3-Hydroxy-3-methylglutaryl-CoA hydro-lyase (trans-3-methylglutaconyl-CoA-forming) (rxn01504_c0), EC 4.2.1.18
   HMG-CoA → H2O + 3-Methylglutaconyl-CoA  (cytosol)
   KEGG R02085

9. 3-Methylcrotonoyl-CoA:carbon-dioxide ligase (ADP-forming) (rxn02889_c0), EC 6.4.1.4
   ADP + Phosphate + H+ + 3-Methylglutaconyl-CoA → ATP + H2CO3 + Dimethylacryloyl-CoA  (cytosol)
   KEGG R04138